Vitamin B6 metabolism in an organism or community that the file does not name
Subsystem of PS_DRAM_gapfilled_D-Glucose (NJPBioInfoProjects/bf768_final_project_psimiae_database), a genome-scale metabolic model of an organism or community that the file does not name. It holds 8 reactions and 8 genes.
The model file names no subsystems; reactions are grouped by the subsystem or pathway that their identifiers have in BiGG, VMH, KEGG or MetaCyc, so a group may be only a fragment of its pathway.

reaction | equation | compartment | EC | gene rule | PMID
pyridoxine 5'-phosphate synthase | 1-deoxy-D-xylulose5-phosphate + 3-Amino-2-oxopropyl phosphate -> 2 H2O + Phosphate + H+ + Pyridoxine phosphate | cytosol | 2.6.99.2 | GCF_000698265.1_ASM69826v1_genomic.fna_assembly_NZ_CP007637.1_1023_CDS | -
Pyridoxine 5-phosphate:oxygen oxidoreductase (deaminating) | O2 + Pyridoxine phosphate -> Pyridoxal phosphate + H2O2 | cytosol | 1.4.3.5 | GCF_000698265.1_ASM69826v1_genomic.fna_assembly_NZ_CP007637.1_1286_CDS and GCF_000698265.1_ASM69826v1_genomic.fna_assembly_NZ_CP007637.1_3122_CDS | -
D-erythrose 4-phosphate:NAD+ oxidoreductase | H2O + NAD + D-Erythrose4-phosphate -> NADH + 2 H+ + 4-Phosphoerythronate | cytosol | 1.2.1.72 | GCF_000698265.1_ASM69826v1_genomic.fna_assembly_NZ_CP007637.1_5223_CDS | -
4-phospho-D-erythronate:NAD+ 2-oxidoreductase | NAD + 4-Phosphoerythronate <-> NADH + H+ + 2-Oxo-3-hydroxy-4-phosphobutanoate | cytosol | 1.1.1.290 | GCF_000698265.1_ASM69826v1_genomic.fna_assembly_NZ_CP007637.1_1484_CDS | -
O-Phospho-4-hydroxy-L-threonine:2-oxoglutarate aminotransferase | 2-Oxoglutarate + 4-(Phosphonooxy)-threonine <-> L-Glutamate + 2-Oxo-3-hydroxy-4-phosphobutanoate | cytosol | 2.6.1.52 | GCF_000698265.1_ASM69826v1_genomic.fna_assembly_NZ_CP007637.1_1601_CDS | -
Pyridoxamine-5'-phosphate:oxygen oxidoreductase (deaminating) | H2O + O2 + Pyridoxamine phosphate -> NH3 + Pyridoxal phosphate + H2O2 | cytosol | 1.4.3.5 | GCF_000698265.1_ASM69826v1_genomic.fna_assembly_NZ_CP007637.1_1286_CDS and GCF_000698265.1_ASM69826v1_genomic.fna_assembly_NZ_CP007637.1_3122_CDS | -
NAD-dependent threonine 4-phosphate dehydrogenase | NAD + 4-(Phosphonooxy)-threonine <-> NADH + H+ + 2-Amino-3-oxo-4-phosphonooxybutyrate | cytosol | 1.1.1.262 | GCF_000698265.1_ASM69826v1_genomic.fna_assembly_NZ_CP007637.1_5096_CDS | -
O-Phospho-4-hydroxy-L-threonine phospho-lyase (adding water) | H2O + 4-(Phosphonooxy)-threonine -> Phosphate + 4-Hydroxy-L-threonine | cytosol | 4.2.3.1 | GCF_000698265.1_ASM69826v1_genomic.fna_assembly_NZ_CP007637.1_4518_CDS | -